# Biosynthesis of nucleotide sugars - Candidatus Sulfurimonas marisnigri
KEGG pathway smas01250
Organism: Candidatus Sulfurimonas marisnigri (Prokaryotes > Bacteria > Campylobacterota > Sulfurimonas)
Projected from a reference pathway through KEGG orthologs, so not all of it need apply to this organism.
Class: Pathway map

[UDP-MurNAc biosynthesis, Fru-6P => UDP-MurNAc (module M00995, complete in this genome)]
Step 1: D-Fructose 6-phosphate => D-Glucosamine 6-phosphate. L-Glutamine + D-Fructose 6-phosphate <=> L-Glutamate + D-Glucosamine 6-phosphate (R00768, EC 2.6.1.16). Catalysed by glutamine---fructose-6-phosphate transaminase (isomerizing): glmS (HUE87_09440).
Step 2: D-Glucosamine 6-phosphate => alpha-D-Glucosamine 1-phosphate. alpha-D-Glucosamine 1-phosphate <=> D-Glucosamine 6-phosphate (R02060, EC 5.4.2.10). Catalysed by phosphoglucosamine mutase: HUE87_12230.
Step 3: alpha-D-Glucosamine 1-phosphate => N-Acetyl-alpha-D-glucosamine 1-phosphate. Acetyl-CoA + alpha-D-Glucosamine 1-phosphate <=> CoA + N-Acetyl-alpha-D-glucosamine 1-phosphate (R05332, EC 2.3.1.157). Catalysed by bifunctional UDP-N-acetylglucosamine pyrophosphorylase / glucosamine-1-phosphate N-acetyltransferase: glmU (HUE87_05965).
Step 4: N-Acetyl-alpha-D-glucosamine 1-phosphate => UDP-N-acetyl-alpha-D-glucosamine. UTP + N-Acetyl-alpha-D-glucosamine 1-phosphate <=> Diphosphate + UDP-N-acetyl-alpha-D-glucosamine (R00416, EC 2.7.7.23). Catalysed by bifunctional UDP-N-acetylglucosamine pyrophosphorylase / glucosamine-1-phosphate N-acetyltransferase: glmU.
Step 5: UDP-N-acetyl-alpha-D-glucosamine => UDP-N-acetyl-3-(1-carboxyvinyl)-D-glucosamine. Phosphoenolpyruvate + UDP-N-acetyl-alpha-D-glucosamine <=> UDP-N-acetyl-3-(1-carboxyvinyl)-D-glucosamine + Orthophosphate (R00660, EC 2.5.1.7). Catalysed by UDP-N-acetylglucosamine 1-carboxyvinyltransferase: murA (HUE87_02845).
Step 6: UDP-N-acetyl-3-(1-carboxyvinyl)-D-glucosamine => UDP-N-acetylmuramate. UDP-N-acetylmuramate + NAD+ <=> UDP-N-acetyl-3-(1-carboxyvinyl)-D-glucosamine + NADH + H+ (R03191, EC 1.3.1.98). Catalysed by UDP-N-acetylmuramate dehydrogenase: HUE87_12100. Alternatively: UDP-N-acetylmuramate + NADP+ <=> UDP-N-acetyl-3-(1-carboxyvinyl)-D-glucosamine + NADPH + H+ (R03192, EC 1.3.1.98). Catalysed by UDP-N-acetylmuramate dehydrogenase: HUE87_12100.

[ADP-LDmanHep biosynthesis, sedoheptulose-7P => ADP-LDmanHep (module M00064, complete in this genome)]
Step 1: Sedoheptulose 7-phosphate <=> D-glycero-beta-D-manno-Heptose 7-phosphate (R05645, EC 5.3.1.28). Catalysed by D-sedoheptulose 7-phosphate isomerase: gmhA (HUE87_02950).
Step 2: D-glycero-beta-D-manno-Heptose 7-phosphate => D-glycero-beta-D-manno-Heptose 1,7-bisphosphate. ATP + D-glycero-beta-D-manno-Heptose 7-phosphate <=> ADP + D-glycero-beta-D-manno-Heptose 1,7-bisphosphate (R05646, EC 2.7.1.167). Catalysed by D-beta-D-heptose 7-phosphate kinase / D-beta-D-heptose 1-phosphate adenosyltransferase: rfaE1 (HUE87_02985).
Step 3: D-glycero-beta-D-manno-Heptose 1,7-bisphosphate => D-glycero-beta-D-manno-Heptose 1-phosphate. D-glycero-beta-D-manno-Heptose 1,7-bisphosphate + H2O <=> D-glycero-beta-D-manno-Heptose 1-phosphate + Orthophosphate (R05647, EC 3.1.3.82). Catalysed by D-glycero-D-manno-heptose 1,7-bisphosphate phosphatase: gmhB (HUE87_02955).
Step 4: D-glycero-beta-D-manno-Heptose 1-phosphate => ADP-D-glycero-beta-D-manno-heptose. ATP + D-glycero-beta-D-manno-Heptose 1-phosphate <=> Diphosphate + ADP-D-glycero-beta-D-manno-heptose (R05644, EC 2.7.7.70). Catalysed by D-beta-D-heptose 7-phosphate kinase / D-beta-D-heptose 1-phosphate adenosyltransferase: rfaE1.
Step 5: ADP-D-glycero-beta-D-manno-heptose <=> ADP-L-glycero-beta-D-manno-heptose (R05176, EC 5.1.3.20). Catalysed by ADP-L-glycero-D-manno-heptose 6-epimerase: rfaD (HUE87_02980).

[CMP-KDO biosynthesis, ribulose-5P => CMP-KDO (module M00063, complete in this genome)]
Step 1: D-Ribulose 5-phosphate => D-Arabinose 5-phosphate. D-Arabinose 5-phosphate <=> D-Ribulose 5-phosphate (R01530, EC 5.3.1.13). Catalysed by arabinose-5-phosphate isomerase: HUE87_11880.
Step 2: D-Arabinose 5-phosphate => 3-Deoxy-D-manno-octulosonate 8-phosphate. 3-Deoxy-D-manno-octulosonate 8-phosphate + Orthophosphate <=> Phosphoenolpyruvate + D-Arabinose 5-phosphate + H2O (R03254, EC 2.5.1.55). Catalysed by 2-dehydro-3-deoxyphosphooctonate aldolase (KDO 8-P synthase): kdsA (HUE87_01780).
Step 3: 3-Deoxy-D-manno-octulosonate 8-phosphate => 3-Deoxy-D-manno-octulosonate. 3-Deoxy-D-manno-octulosonate 8-phosphate + H2O <=> 3-Deoxy-D-manno-octulosonate + Orthophosphate (R03350, EC 3.1.3.45). Catalysed by 3-deoxy-D-manno-octulosonate 8-phosphate phosphatase (KDO 8-P phosphatase): HUE87_06510.
Step 4: 3-Deoxy-D-manno-octulosonate => CMP-3-deoxy-D-manno-octulosonate. CTP + 3-Deoxy-D-manno-octulosonate <=> Diphosphate + CMP-3-deoxy-D-manno-octulosonate (R03351, EC 2.7.7.38). Catalysed by 3-deoxy-manno-octulosonate cytidylyltransferase (CMP-KDO synthetase): kdsB (HUE87_04490).

[dTDP-L-Rha biosynthesis, Glc-1P => dTDP-L-Rha (module M00793, complete in this genome)]
Step 1: D-Glucose 1-phosphate => dTDP-glucose. dTTP + D-Glucose 1-phosphate <=> Diphosphate + dTDP-glucose (R02328, EC 2.7.7.24). Catalysed by glucose-1-phosphate thymidylyltransferase: rfbA (HUE87_09315).
Step 2: dTDP-glucose => dTDP-4-oxo-6-deoxy-D-glucose. dTDP-glucose <=> dTDP-4-oxo-6-deoxy-D-glucose + H2O (R06513, EC 4.2.1.46). Catalysed by dTDP-glucose 4,6-dehydratase: rfbB (HUE87_09300).
Step 3: dTDP-4-oxo-6-deoxy-D-glucose <=> dTDP-4-dehydro-beta-L-rhamnose (R06514, EC 5.1.3.13). Catalysed by dTDP-4-dehydrorhamnose 3,5-epimerase: rfbC (HUE87_09310).
Step 4: dTDP-4-dehydro-beta-L-rhamnose => dTDP-L-rhamnose. dTDP-L-rhamnose + NADP+ <=> dTDP-4-dehydro-beta-L-rhamnose + NADPH + H+ (R02777, EC 1.1.1.133). Catalysed by dTDP-4-dehydrorhamnose reductase: HUE87_09240.

[UDP-L-FucNAc biosynthesis, UDP-GlcNAc => UDP-L-FucNAc (module M00923, complete in this genome)]
Step 1: UDP-N-acetyl-alpha-D-glucosamine => UDP-2-acetamido-2,6-dideoxy-beta-L-arabino-hexos-4-ulose. UDP-N-acetyl-alpha-D-glucosamine <=> UDP-2-acetamido-2,6-dideoxy-beta-L-arabino-hexos-4-ulose + H2O (R09697, EC 4.2.1.115). Catalysed by UDP-N-acetylglucosamine 4,6-dehydratase: HUE87_09250.
Step 2: UDP-2-acetamido-2,6-dideoxy-beta-L-arabino-hexos-4-ulose <=> UDP-2-acetamido-2,6-dideoxy-beta-L-lyxo-4-hexulose (R12553, EC 1.1.1.367). Catalysed by UDP-2-acetamido-2,6-beta-L-arabino-hexul-4-ose reductase: HUE87_09305.
Step 3: UDP-2-acetamido-2,6-dideoxy-beta-L-lyxo-4-hexulose => UDP-2-acetamido-2,6-dideoxy-beta-L-talose. UDP-2-acetamido-2,6-dideoxy-beta-L-lyxo-4-hexulose + NADPH + H+ <=> UDP-2-acetamido-2,6-dideoxy-beta-L-talose + NADP+ (R12552, EC 1.1.1.367). Catalysed by UDP-2-acetamido-2,6-beta-L-arabino-hexul-4-ose reductase: HUE87_09305.
Step 4: UDP-2-acetamido-2,6-dideoxy-beta-L-talose <=> UDP-N-acetyl-beta-L-fucosamine (R10676, EC 5.1.3.28). Catalysed by UDP-N-acetyl-L-fucosamine synthase: wecB (HUE87_09245).

[UDP-MurNAc biosynthesis, anhMurNAc => UDP-MurNAc (module M00996, complete in this genome)]
Step 1: 1,6-Anhydro-N-acetyl-beta-muramate => N-Acetylmuramic acid 6-phosphate. ATP + 1,6-Anhydro-N-acetyl-beta-muramate + H2O <=> ADP + N-Acetylmuramic acid 6-phosphate (R12755, EC 2.7.1.170). Catalysed by anhydro-N-acetylmuramic acid kinase: HUE87_12395.
Step 2: N-Acetylmuramic acid 6-phosphate => N-Acetylmuramate. N-Acetylmuramic acid 6-phosphate + H2O <=> N-Acetylmuramate + Orthophosphate (R11785, EC 3.1.3.105). Catalysed by N-acetyl-D-muramate 6-phosphate phosphatase: HUE87_05500.
Step 3: N-Acetylmuramate => N-Acetylmuramic acid alpha-1-phosphate. N-Acetylmuramate + ATP <=> N-Acetylmuramic acid alpha-1-phosphate + ADP (R11024, EC 2.7.1.221). Catalysed by N-acetylmuramate 1-kinase: HUE87_12400.
Step 4: N-Acetylmuramic acid alpha-1-phosphate => UDP-N-acetylmuramate. N-Acetylmuramic acid alpha-1-phosphate + UTP <=> UDP-N-acetylmuramate + Diphosphate (R11025, EC 2.7.7.99). Catalysed by N-acetyl-alpha-D-muramate 1-phosphate uridylyltransferase: HUE87_12405.

[CMP-Leg5Ac7Ac biosynthesis, UDP-BacNAc4NAc => CMP-Leg5Ac7Ac (module M01011, complete in this genome)]
Step 1: UDP-N,N'-diacetylbacillosamine => 2,4-Diacetamido-2,4,6-trideoxy-D-mannopyranose. UDP-N,N'-diacetylbacillosamine + H2O <=> UDP + 2,4-Diacetamido-2,4,6-trideoxy-D-mannopyranose (R10187, EC 3.2.1.184). Catalysed by GDP/UDP-N,N'-diacetylbacillosamine 2-epimerase (hydrolysing): neuC (HUE87_09360).
Step 2: 2,4-Diacetamido-2,4,6-trideoxy-D-mannopyranose => N,N'-Diacetyllegionaminate. 2,4-Diacetamido-2,4,6-trideoxy-D-mannopyranose + Phosphoenolpyruvate + H2O <=> N,N'-Diacetyllegionaminate + Orthophosphate (R10304, EC 2.5.1.101). Catalysed by N,N'-diacetyllegionaminate synthase: neuB (HUE87_09365).
Step 3: N,N'-Diacetyllegionaminate => CMP-N,N'-diacetyllegionaminate. CTP + N,N'-Diacetyllegionaminate <=> CMP-N,N'-diacetyllegionaminate + Diphosphate (R10182, EC 2.7.7.82). Catalysed by CMP-N,N'-diacetyllegionaminic acid synthase: HUE87_09335.

[UDP-GlcA/GalA biosynthesis, UDP-Glc => UDP-GlcA => UDP-GalA (module M00999, complete in this genome)]
Step 1: UDP-glucose => UDP-glucuronate. UDP-glucose + H2O + 2 NAD+ <=> UDP-glucuronate + 2 NADH + 2 H+ (R00286, EC 1.1.1.22). Catalysed by UDPglucose 6-dehydrogenase: HUE87_03020.
Step 2: UDP-glucuronate <=> UDP-D-galacturonate (R01385, EC 5.1.3.6). Catalysed by UDP-glucuronate 4-epimerase: HUE87_03060.

[UDP-Glc biosynthesis, Glc => UDP-Glc (module M00549, partly present)]
Step 1: alpha-D-Glucose => alpha-D-Glucose 6-phosphate. Reaction R01786 or R02189. No gene is listed for this step.
Step 2: alpha-D-Glucose 6-phosphate => D-Glucose 1-phosphate. D-Glucose 1-phosphate <=> alpha-D-Glucose 6-phosphate (R00959, EC 5.4.2.2). Catalysed by phosphoglucomutase: HUE87_10550; phosphomannomutase / phosphoglucomutase: HUE87_03330.
Step 3: D-Glucose 1-phosphate => UDP-glucose. UTP + D-Glucose 1-phosphate <=> Diphosphate + UDP-glucose (R00289, EC 2.7.7.9). Catalysed by UTP--glucose-1-phosphate uridylyltransferase: galU (HUE87_09395).

[GDP-DDmanHep biosynthesis, sedoheptulose-7P => GDP-DDmanHep (module M01028, partly present)]
Step 1: Sedoheptulose 7-phosphate <=> D-glycero-alpha-D-manno-Heptose 7-phosphate (R09769, EC 5.3.1.28). Catalysed by D-sedoheptulose 7-phosphate isomerase: gmhA.
Step 2: D-glycero-alpha-D-manno-Heptose 7-phosphate => D-glycero-alpha-D-manno-Heptose 1,7-bisphosphate. Reaction R09770. No gene is listed for this step.
Step 3: D-glycero-alpha-D-manno-Heptose 1,7-bisphosphate => D-glycero-alpha-D-manno-Heptose 1-phosphate. D-glycero-alpha-D-manno-Heptose 1,7-bisphosphate + H2O <=> D-glycero-alpha-D-manno-Heptose 1-phosphate + Orthophosphate (R09771, EC 3.1.3.83). Catalysed by D-glycero-D-manno-heptose 1,7-bisphosphate phosphatase: gmhB.
Step 4: D-glycero-alpha-D-manno-Heptose 1-phosphate => GDP-D-glycero-alpha-D-manno-heptose. Reaction R09772. No gene is listed for this step.

[GDP-Man biosynthesis, Man => GDP-Man (module M01015, partly present)]
Step 1: D-Mannose => D-Mannose 6-phosphate. Reaction R01326. No gene is listed for this step.
Step 2: D-Mannose 6-phosphate <=> D-Mannose 1-phosphate (R01818, EC 5.4.2.8). Catalysed by phosphomannomutase / phosphoglucomutase: HUE87_03330; mannose-1-phosphate guanylyltransferase / phosphomannomutase: HUE87_00955.
Step 3: D-Mannose 1-phosphate => GDP-mannose. GTP + D-Mannose 1-phosphate <=> Diphosphate + GDP-mannose (R00885, EC 2.7.7.13). Catalysed by mannose-1-phosphate guanylyltransferase / phosphomannomutase: HUE87_00955.

[Further reactions]
* UDP-N-acetyl-alpha-D-glucosamine => UDP-2-acetamido-4-dehydro-2,6-dideoxyglucose. UDP-N-acetyl-alpha-D-glucosamine <=> UDP-2-acetamido-4-dehydro-2,6-dideoxyglucose + H2O (R10266, EC 4.2.1.135). Catalysed by UDP-N-acetylglucosamine 4,6-dehydratase: pglF (HUE87_09195).
* UDP-2-acetamido-2-deoxy-alpha-D-ribo-hex-3-uluronate => UDP-2-acetamido-3-amino-2,3-dideoxy-alpha-D-glucuronate. UDP-2-acetamido-2-deoxy-alpha-D-ribo-hex-3-uluronate + L-Glutamate <=> UDP-2-acetamido-3-amino-2,3-dideoxy-alpha-D-glucuronate + 2-Oxoglutarate (R10141, EC 2.6.1.98). Catalysed by UDP-2-acetamido-2-deoxy-ribo-hexuluronate aminotransferase: HUE87_05405.
* alpha-D-Galactose 1-phosphate => UDP-alpha-D-galactose. UDP-glucose + alpha-D-Galactose 1-phosphate <=> D-Glucose 1-phosphate + UDP-alpha-D-galactose (R00955, EC 2.7.7.12). Catalysed by UDPglucose--hexose-1-phosphate uridylyltransferase: galT (HUE87_00970).
* UDP-N-acetyl-alpha-D-glucosamine <=> UDP-N-acetyl-D-mannosamine (R00420, EC 5.1.3.14). Catalysed by UDP-N-acetylglucosamine 2-epimerase (non-hydrolysing): wecB.
* UDP-glucose <=> UDP-alpha-D-galactose (R00291, EC 5.1.3.2). Catalysed by UDP-glucose 4-epimerase: HUE87_03070, HUE87_09260.
* alpha-D-Glucose 6-phosphate <=> D-Fructose 6-phosphate (R13199, EC 5.3.1.9). Catalysed by glucose-6-phosphate isomerase: HUE87_00935, HUE87_09385.
* N-Acetyl-D-glucosamine => N-Acetyl-alpha-D-glucosamine 1-phosphate. N-Acetyl-D-glucosamine + ATP <=> N-Acetyl-alpha-D-glucosamine 1-phosphate + ADP (R08968, EC 2.7.1.162, 2.7.1.-). Catalysed by N-acetylmuramate 1-kinase: HUE87_12400.

[Modules complete in this genome]
* CMP-KDO biosynthesis, ribulose-5P => CMP-KDO (M00063)
* ADP-LDmanHep biosynthesis, sedoheptulose-7P => ADP-LDmanHep (M00064)
* dTDP-L-Rha biosynthesis, Glc-1P => dTDP-L-Rha (M00793)
* UDP-L-FucNAc biosynthesis, UDP-GlcNAc => UDP-L-FucNAc (M00923)
* UDP-GlcNAc biosynthesis, prokaryotes, Fru-6P => UDP-GlcNAc (M00909)
* UDP-MurNAc biosynthesis, Fru-6P => UDP-MurNAc (M00995)
* UDP-GlcA/GalA biosynthesis, UDP-Glc => UDP-GlcA => UDP-GalA (M00999)
* CMP-Leg5Ac7Ac biosynthesis, UDP-BacNAc4NAc => CMP-Leg5Ac7Ac (M01011)
* UDP-MurNAc biosynthesis, anhMurNAc => UDP-MurNAc (M00996)
